Exchange and demand reactions in an organism or community that the file does not name
Subsystem of iJL846 (SophiaSantos/DesignOptimizationMicrobialCommunities), a genome-scale metabolic model of an organism or community that the file does not name. It holds 135 reactions.

Boundary reactions, extra Cellular, both ways: null; null; null; null; null; null; null; null; null; null; null; null; null; null; null; null; null; null; null; null; null; null; null; null; null; null; null; null; null; null; null; null; null; null; null; null; null; null; null; null; null; null; null; null; null; null; null; null; null; null; null; null; null; null; null; null; null; null; null; null; null; null; null; null; null; null; null; null; null; null; null; null; null; null; null; null; null; null; null; null; null; null; null; null; null; null; null; null; null; null; null; null; null; null; null; null; null; null; null; null; null; null; null; null; null; null; null; null; null; null; null; null; null; null; null; null; null; null; null; null; null; null; null; null; null; null; null; null; null; null; null; null; null; null; null.